Model Exported from COBRA Toolbox (emilpaulitz/PCM): Lysine biosynthesis
Organism: an organism or community that the file does not name
8 reactions and 8 genes.

1. ATP:L-aspartate 4-phosphotransferase, EC 2.7.2.4
   Adenosine 5-triphosphate + Aspartate → Adenosine 5-diphosphate + Aspartyl-4-phosphate  (chloroplast)
   Genes: ATTanz_1_1G37820 or ATTanz_1_3G11080 or ATTanz_1_4G27060 or ATTanz_1_5G21050

2. L-Aspartate-4-semialdehyde:NADP+ oxidoreductase (phosphorylating), EC 1.2.1.11
   Nicotinamide adenine dinucleotide phosphate + Orthophosphate + Aspartate 4-semialdehyde ⇌ Nicotinamide adenine dinucleotide phosphate - reduced + H+, proton + Aspartyl-4-phosphate  (chloroplast)

3. L-Homoserine:NAD+ oxidoreductase, EC 1.1.1.3
   Nicotinamide adenine dinucleotide + Homoserine ⇌ Nicotinamide adenine dinucleotide - reduced + H+, proton + Aspartate 4-semialdehyde  (chloroplast)
   Genes: ATTanz_1_1G37820 or ATTanz_1_4G27060

4. L-homoserine:NADP+ oxidoreductase, EC 1.1.1.3
   Nicotinamide adenine dinucleotide phosphate + Homoserine ⇌ Nicotinamide adenine dinucleotide phosphate - reduced + H+, proton + Aspartate 4-semialdehyde  (chloroplast)
   Genes: ATTanz_1_1G37820 or ATTanz_1_4G27060

5. 2,3,4,5-tetrahydrodipicolinate:NAD+ 4-oxidoreductase, EC 1.17.1.8
   H2O, water + Nicotinamide adenine dinucleotide + 2,3,4,5-Tetrahydrodipicolinate ⇌ Nicotinamide adenine dinucleotide - reduced + H+, proton + (2S,4S)-4-Hydroxy-2,3,4,5-tetrahydrodipicolinate  (chloroplast)
   Genes: ATTanz_1_2G43300 or ATTanz_1_3G55200

6. 2,3,4,5-tetrahydrodipicolinate:NADP+ 4-oxidoreductase, EC 1.17.1.8
   H2O, water + Nicotinamide adenine dinucleotide phosphate + 2,3,4,5-Tetrahydrodipicolinate ⇌ Nicotinamide adenine dinucleotide phosphate - reduced + H+, proton + (2S,4S)-4-Hydroxy-2,3,4,5-tetrahydrodipicolinate  (chloroplast)
   Genes: ATTanz_1_2G43300 or ATTanz_1_3G55200

7. LL-2,6-diaminoheptanedioate:2-oxoglutarate aminotransferase, EC 2.6.1.83
   alpha-Ketoglutarate, 2-Oxoglutarate + Diaminopimelate ⇌ H2O, water + Glutamate + H+, proton + 2,3,4,5-Tetrahydrodipicolinate  (chloroplast)
   Genes: ATTanz_1_4G40790

8. LL-2,6-Diaminoheptanedioate 2-epimerase, EC 5.1.1.7
   Diaminopimelate ⇌ meso-Diaminopimelate  (chloroplast)
   Genes: ATTanz_1_3G49290